Sulfur metabolism in Escherichia coli K-12
Subsystem of Escherichia_coli_K12_SEED_model (yw595/SEED), a genome-scale metabolic model of Escherichia coli K-12. It holds 4 reactions and 5 genes.
The model file names no subsystems; reactions are grouped by the subsystem or pathway that their identifiers have in BiGG, VMH, KEGG or MetaCyc, so a group may be only a fragment of its pathway.

1. thiosulfate:cyanide sulfurtranserase, EC 2.8.1.1
   HCN + H2S2O3 <-> Sulfite + Thiocyanate  (cytosol)
   Genes: glpE

2. hydrogen-sulfide:NADP+ oxidoreductase, EC 1.8.2.2
   3 NADPH + 4 H+ + Sulfite -> 3 H2O + 3 NADP + H2S  (cytosol)
   Genes: b2763andb2764

3. FMNH2-dependent monooxygenase (methanesulfonate), EC 1.14.14.34
   O2 + FMNH2 + methanesulfonate -> H2O + FMN + Formaldehyde + Sulfite  (cytosol)
   Genes: ssuD

4. adenosine 3',5'-bisphosphate,sulfite:oxidized-thioredoxin oxidoreductase, EC 1.8.4.8
   3-phosphoadenylylsulfate + trdrd -> Adenosine 3-5-bisphosphate + Sulfite + trdox  (cytosol)
   Genes: (b2762andb2582)or(b2762andb3781)

Genes: glpE, ssuD, b2762andb2582, b2762andb3781, b2763andb2764